Gvaginalis_draftGEM_v4 (V-Varga/Vaginomics__GEMs_MCMM): Fatty acid elongation
Organism: an organism or community that the file does not name
6 reactions and 2 genes.

- Acetyl_CoA + Butanoyl_CoA <=> CoA + 3 Oxohexanoyl CoA in the system. butanoyl CoA acetyl CoA C butanoyltransferase (EC 2.3.1.16, 2.3.1.9), encoded by Gvaginalis_WP_009994898.1 or HMPREF9231_0432. Rhea 31114; KEGG R01177. Included by getKEGGModelForOrganism (without HMMs)
- Acetyl_CoA + Octanoyl_CoA <=> CoA + 3 Oxodecanoyl CoA in the system. Octanoyl CoA acetyl CoA C acyltransferase (EC 2.3.1.16), encoded by Gvaginalis_WP_009994898.1. Rhea 31090; KEGG R03778. Included by getKEGGModelForOrganism (using HMMs)
- Acetyl_CoA + Lauroyl_CoA <=> CoA + 3 Oxotetradecanoyl CoA in the system. Lauroyl CoA acetyl CoA C acyltransferase (EC 2.3.1.16), encoded by Gvaginalis_WP_009994898.1. Rhea 31094; KEGG R03858. Included by getKEGGModelForOrganism (using HMMs)
- Acetyl_CoA + Tetradecanoyl_CoA <=> CoA + 3 Oxopalmitoyl CoA in the system. myristoyl CoA acetylCoA C myristoyltransferase (EC 2.3.1.16, 2.3.1.155), encoded by Gvaginalis_WP_009994898.1. Rhea 18164; KEGG R03991. Included by getKEGGModelForOrganism (using HMMs)
- Acetyl_CoA + Decanoyl_CoA <=> CoA + 3 Oxododecanoyl CoA in the system. Decanoyl CoA acetyl CoA C acyltransferase (EC 2.3.1.16), encoded by Gvaginalis_WP_009994898.1. Rhea 31186; KEGG R04742. Included by getKEGGModelForOrganism (using HMMs)
- Acetyl_CoA + Hexanoyl_CoA <=> CoA + 3 Oxooctanoyl CoA in the system. Hexanoyl CoA acetyl CoA C acyltransferase (EC 2.3.1.16), encoded by Gvaginalis_WP_009994898.1. Rhea 31206; KEGG R04747. Included by getKEGGModelForOrganism (using HMMs)